Histidine metabolism in Heliobacterium modesticaldum (strain ATCC 51547 / Ice1)
Subsystem of Path2Models BMID000000140394, a genome-scale metabolic model of Heliobacterium modesticaldum (strain ATCC 51547 / Ice1). It holds 10 reactions and 21 genes.
The model assigns no subsystems; reactions are grouped by the KEGG pathway of their KEGG reaction, so a group may be only a fragment of its pathway. Arrows are two-way because the pipeline did not curate directions.

- ATP + 5-phosphoribosyl diphosphate <=> diphosphate(3-) + 1-(5-phospho-D-ribosyl)-ATP in the intracellular. 1-(5-phospho-D-ribosyl)-ATP:diphosphate phospho-alpha-D-ribosyl-transferase (EC 2.4.2.17), encoded by HM1_3052 or HM1_3053 or MetaCyc_GI46_3066_MONOMER. KEGG R01071.
- H(+) + diphosphate(3-) + 1-(5-phosphoribosyl)-5'-AMP <=> 1-(5-phospho-D-ribosyl)-ATP + H2O in the intracellular. Phosphoribosyl-ATP pyrophosphohydrolase (EC 3.6.1.31), encoded by HM1_3044 or MetaCyc_GI46_3058_MONOMER. KEGG R04035.
- 3-(imidazol-4-yl)-2-oxopropyl phosphate(2-) + L-glutamate <=> L-histidinol phosphate(1-) + 2-oxoglutarate in the intracellular. 5-Amino-2-oxopentanoate:2-oxoglutarate aminotransferase (EC 2.6.1.9), encoded by HM1_3049 or MetaCyc_GI46_3063_MONOMER. KEGG R03243.
- L-histidinol(1+) + phosphate <=> L-histidinol phosphate(1-) + H2O in the intracellular. L-Histidinol-phosphate phosphohydrolase (EC 3.1.3.15), encoded by HM1_1034 or HM1_2038 or MetaCyc_GI46_935_MONOMER or MetaCyc_GI46_2030_MONOMER. KEGG R03013.
- 3-(imidazol-4-yl)-2-oxopropyl phosphate(2-) + H2O <=> D-erythro-1-(imidazol-4-yl)glycerol 3-phosphate(2-) in the intracellular. D-erythro-1-(Imidazol-4-yl)glycerol 3-phosphate hydro-lyase (EC 4.2.1.19), encoded by HM1_3048 or MetaCyc_GI46_3062_MONOMER. KEGG R03457.
- H(+) + D-erythro-1-(imidazol-4-yl)glycerol 3-phosphate(2-) + 5-amino-1-(5-phospho-D-ribosyl)imidazole-4-carboxamide(2-) + L-glutamate <=> 5-[(5-phospho-1-deoxy-D-ribulos-1-ylimino)methylamino]-1-(5-phospho-D-ribosyl)imidazole-4-carboxamide + L-glutamine zwitterion in the intracellular. R04558 (EC 2.4.2.-, 4.1.3.-), encoded by HM1_3045 or HM1_3047 or MetaCyc_GI46_3059_MONOMER or MetaCyc_GI46_3061_MONOMER. KEGG R04558.
- 1-(5-phospho-D-ribosyl)-5-[(5-phospho-D-ribosylamino)methylideneamino]imidazole-4-carboxamide(4-) <=> 5-[(5-phospho-1-deoxy-D-ribulos-1-ylimino)methylamino]-1-(5-phospho-D-ribosyl)imidazole-4-carboxamide in the intracellular. N-(5'-Phospho-D-ribosylformimino)-5-amino-1- (5''-phospho-D-ribosyl)-4-imidazolecarboxamide ketol-isomerase (EC 5.3.1.16), encoded by HM1_3046 or MetaCyc_GI46_3060_MONOMER. KEGG R04640.
- 1-(5-phospho-D-ribosyl)-5-[(5-phospho-D-ribosylamino)methylideneamino]imidazole-4-carboxamide(4-) <=> 1-(5-phosphoribosyl)-5'-AMP + H2O in the intracellular. 1-(5-phospho-D-ribosyl)-AMP 1,6-hydrolase (EC 3.5.4.19), encoded by HM1_3044 or MetaCyc_GI46_3058_MONOMER. KEGG R04037.
- H2O + L-histidinal + NAD(+) <=> 2 H(+) + NADH(2-) + L-histidine zwitterion in the intracellular. L-histidinal:NAD+ oxidoreductase (EC 1.1.1.23), encoded by HM1_3051 or MetaCyc_GI46_3065_MONOMER. KEGG R01163.
- H(+) + NADH(2-) + L-histidinal <=> L-histidinol(1+) + NAD(+) in the intracellular. L-Histidinol:NAD+ oxidoreductase (EC 1.1.1.23), encoded by HM1_3051 or MetaCyc_GI46_3065_MONOMER. KEGG R03012.

Genes: HM1_3052, HM1_3053, MetaCyc_GI46_3066_MONOMER, HM1_3051, MetaCyc_GI46_3065_MONOMER, HM1_1034, HM1_2038, MetaCyc_GI46_935_MONOMER, MetaCyc_GI46_2030_MONOMER, HM1_3049, MetaCyc_GI46_3063_MONOMER, HM1_3048, MetaCyc_GI46_3062_MONOMER, HM1_3046, MetaCyc_GI46_3060_MONOMER, HM1_3044, MetaCyc_GI46_3058_MONOMER, HM1_3045, HM1_3047, MetaCyc_GI46_3059_MONOMER, MetaCyc_GI46_3061_MONOMER